SRR9220536.asm1 (Gibbons-Lab/2021_microbiome_course_data): Murein Recycling
Organism: an organism or community that the file does not name
38 reactions and 46 genes.
The model file names no subsystems; reactions are grouped by the subsystem or pathway that their identifiers have in BiGG, VMH, KEGG or MetaCyc, so a group may be only a fragment of its pathway.

1. D-alanine-D-alanine dipeptidase (ALAALAD), EC 3.4.13.22
   D-Alanyl-D-alanine + H2O => 2 D-Alanine  (cytosol)
   Genes: k141_192_113 or k141_33_6

2. Murein D,D-endopeptidase (murein3px4p) (periplasm) (MDDEP2pp)
   H2O + Two disacharide linked murein units, tripeptide crosslinked tetrapeptide (A2pm->D-ala) (middle of chain) => Two linked disacharide tetrapeptide and tripeptide murein units (uncrosslinked, middle of chain)  (periplasm)
   Genes: k141_155_165 or k141_169_147 or k141_192_119 or k141_65_246 or k141_65_45 or k141_70_109 or k141_70_68

3. Murein lytic transglycosylase (murein4p3p) (periplasm) (MLTGY2pp)
   Two linked disacharide tetrapeptide and tripeptide murein units (uncrosslinked, middle of chain) => N-Acetyl-D-glucosamine(anhydrous)N-Acetylmuramyl-tripeptide + N-Acetyl-D-glucosamine(anhydrous)N-Acetylmuramyl-tetrapeptide  (periplasm)
   Genes: k141_105_158 or k141_137_12 or k141_137_185 or k141_137_299 or k141_171_24 or k141_3_110 or k141_47_50 or k141_80_2

4. N-Acetyl-D-glucosamine(anhydrous)N-Acetylmuramyl-tripeptide amidase (periplasm) (AGM3PApp)
   N-Acetyl-D-glucosamine(anhydrous)N-Acetylmuramyl-tripeptide + H2O => L-alanine-D-glutamate-meso-2,6-diaminoheptanedioate + N-Acetyl-D-glucosamine(anhydrous)N-Acetylmuramic acid  (periplasm)
   Genes: k141_115_157 or k141_137_184 or k141_169_65 or k141_208_72

5. Tripeptide (LalaDgluMdap) transport via ABC system (periplasm) (3PEPTabcpp)
   L-alanine-D-glutamate-meso-2,6-diaminoheptanedioate [periplasm] + ATP [cytosol] + H2O [cytosol] => L-alanine-D-glutamate-meso-2,6-diaminoheptanedioate [cytosol] + ADP [cytosol] + H+ [cytosol] + Phosphate [cytosol]
   Genes: k141_70_111 or k141_70_112 or k141_70_113 or k141_70_114 or (k141_70_111 and k141_70_112 and k141_70_113 and k141_70_114) or (k141_26_12 and k141_26_13 and k141_26_14 and k141_26_15 and k141_26_16) or (k141_26_12 and k141_26_13 and k141_26_14 and k141_26_15 and k141_34_68)

6. L-alanyl-gamma-D-glutamyl-meso-diaminopimelate hydrolase (LADGMDH)
   L-alanine-D-glutamate-meso-2,6-diaminoheptanedioate + H2O => Meso-2,6-Diaminoheptanedioate + L-alanine-D-glutamate  (cytosol)
   Genes: k141_34_64

7. L-alanyl-gamma-glutamate epimerase (ALAGLUE), EC 5.1.1.20
   L-alanine-D-glutamate <=> L-alanine-L-glutamate  (cytosol)
   Genes: k141_34_63

8. L-alanyl-gamma-L-glutamate peptidase (LALGP), EC 3.4.13.18
   L-alanine-L-glutamate + H2O => L-Alanine + L-Glutamate  (cytosol)
   Genes: k141_208_134 or k141_38_14 or k141_76_73

9. UDP-N-acetylmuramate:L-alanyl-gamma-D-glutamyl-meso-diaminopimelate ligase (UM3PL)
   L-alanine-D-glutamate-meso-2,6-diaminoheptanedioate + ATP + UDP-N-acetylmuramate => ADP + H+ + Phosphate + UDP-N-acetylmuramoyl-L-alanyl-D-gamma-glutamyl-meso-2,6-diaminopimelate  (cytosol)
   Genes: k141_38_40

10. GlcNAc-anhMurNAc transport in via proton symport (periplasm) (AGMt2pp)
   N-Acetyl-D-glucosamine(anhydrous)N-Acetylmuramic acid [periplasm] + H+ [periplasm] => N-Acetyl-D-glucosamine(anhydrous)N-Acetylmuramic acid [cytosol] + H+ [cytosol]
   Genes: k141_192_60

11. N-Acetyl-D-glucosamine(anhydrous)N-Acetylmuramyl beta -1,4-N-acetylglucosaminidase (AGMH)
   N-Acetyl-D-glucosamine(anhydrous)N-Acetylmuramic acid + H2O => N-Acetyl-D-glucosamine + 1,6-anhydrous-N-Acetylmuramate  (cytosol)
   Genes: k141_192_92 or k141_80_12

12. N-acetylglucosamine kinase (ACGAMK), EC 2.7.1.59
   N-Acetyl-D-glucosamine + ATP => N-Acetyl-D-glucosamine 6-phosphate + ADP + H+  (cytosol)
   Genes: k141_80_24

13. 1,6-anhydrous-N-Acetylmuramate kinase (ANHMK)
   1,6-anhydrous-N-Acetylmuramate + ATP + H2O => N-acetylmuramate 6-phosphate + ADP + H+  (cytosol)
   Genes: k141_65_30

14. GlcNAc-anhMurNAc tripeptide transport in via proton symport (periplasm) (AGM3Pt2pp)
   N-Acetyl-D-glucosamine(anhydrous)N-Acetylmuramyl-tripeptide [periplasm] + H+ [periplasm] => N-Acetyl-D-glucosamine(anhydrous)N-Acetylmuramyl-tripeptide [cytosol] + H+ [cytosol]
   Genes: k141_192_60

15. N-Acetyl-D-glucosamine(anhydrous)N-Acetylmuramyl-tripeptide amidase (AGM3PA)
   N-Acetyl-D-glucosamine(anhydrous)N-Acetylmuramyl-tripeptide + H2O => L-alanine-D-glutamate-meso-2,6-diaminoheptanedioate + N-Acetyl-D-glucosamine(anhydrous)N-Acetylmuramic acid  (cytosol)
   Genes: k141_105_273 or k141_137_184

16. N-Acetyl-D-glucosamine(anhydrous)N-Acetylmuramyl-tripeptide beta -1,4-N-acetylglucosaminidase (AGM3PH)
   N-Acetyl-D-glucosamine(anhydrous)N-Acetylmuramyl-tripeptide + H2O => N-Acetyl-D-glucosamine + 1,6-anhydrous-N-Acetylmuramyl-tripeptide  (cytosol)
   Genes: k141_192_92 or k141_80_12

17. Anhydrous-N-Acetylmuramyl-tripeptide amidase (AM3PA)
   1,6-anhydrous-N-Acetylmuramyl-tripeptide + H2O => L-alanine-D-glutamate-meso-2,6-diaminoheptanedioate + 1,6-anhydrous-N-Acetylmuramate  (cytosol)
   Genes: k141_105_273 or k141_137_184

18. N-Acetyl-D-glucosamine(anhydrous)N-Acetylmuramyl-tetrapeptide amidase (periplasm) (AGM4PApp)
   N-Acetyl-D-glucosamine(anhydrous)N-Acetylmuramyl-tetrapeptide + H2O => L-alanine-D-glutamate-meso-2,6-diaminoheptanedioate-D-alanine + N-Acetyl-D-glucosamine(anhydrous)N-Acetylmuramic acid  (periplasm)
   Genes: k141_115_157 or k141_137_184 or k141_169_65 or k141_208_72

19. Tetrapeptide L,D-carboxypeptidase (periplasm) (4PCPpp)
   L-alanine-D-glutamate-meso-2,6-diaminoheptanedioate-D-alanine + H2O => L-alanine-D-glutamate-meso-2,6-diaminoheptanedioate + D-Alanine  (periplasm)
   Genes: k141_70_109

20. Tetrapeptide (LalaDgluMdapDala) transport via ABC system (periplasm) (4PEPTabcpp)
   L-alanine-D-glutamate-meso-2,6-diaminoheptanedioate-D-alanine [periplasm] + ATP [cytosol] + H2O [cytosol] => L-alanine-D-glutamate-meso-2,6-diaminoheptanedioate-D-alanine [cytosol] + ADP [cytosol] + H+ [cytosol] + Phosphate [cytosol]
   Genes: k141_70_111 or k141_70_112 or k141_70_113 or k141_70_114 or (k141_26_12 and k141_26_13 and k141_26_14 and k141_26_15) or (k141_70_111 and k141_70_112 and k141_70_113 and k141_70_114) or (k141_26_12 and k141_26_13 and k141_26_14 and k141_26_15 and k141_26_16)

21. Tetrapeptide L,D-carboxypeptidase (4PCP)
   L-alanine-D-glutamate-meso-2,6-diaminoheptanedioate-D-alanine + H2O => L-alanine-D-glutamate-meso-2,6-diaminoheptanedioate + D-Alanine  (cytosol)
   Genes: k141_47_51

22. UDP-N-acetylmuramate:L-alanyl-gamma-D-glutamyl-meso-diaminopimelate-D-alanine ligase (UM4PL)
   L-alanine-D-glutamate-meso-2,6-diaminoheptanedioate-D-alanine + ATP + UDP-N-acetylmuramate => ADP + H+ + Phosphate + UDP-N-acetylmuramoyl-L-alanyl-D-gamma-glutamyl-meso-2,6-diaminopimelate-D-alanine  (cytosol)
   Genes: k141_38_40

23. UDP-N-acetylmuramoyl-L-alanyl-D-gamma-glutamyl-meso-2,6-diaminopimelate-D-alanine L,D-carboxypeptidase (UM4PCP)
   H2O + UDP-N-acetylmuramoyl-L-alanyl-D-gamma-glutamyl-meso-2,6-diaminopimelate-D-alanine => D-Alanine + UDP-N-acetylmuramoyl-L-alanyl-D-gamma-glutamyl-meso-2,6-diaminopimelate  (cytosol)
   Genes: k141_47_51

24. N-Acetyl-D-glucosamine(anhydrous)N-Acetylmuramyl-tetrapeptide L,D-carboxypeptidase (periplasmic) (AGM4PCPpp)
   N-Acetyl-D-glucosamine(anhydrous)N-Acetylmuramyl-tetrapeptide + H2O => D-Alanine + N-Acetyl-D-glucosamine(anhydrous)N-Acetylmuramyl-tripeptide  (periplasm)
   Genes: k141_70_109

25. GlcNAc-anhMurNAc tetrapeptide transport in via proton symport (periplasm) (AGM4Pt2pp)
   N-Acetyl-D-glucosamine(anhydrous)N-Acetylmuramyl-tetrapeptide [periplasm] + H+ [periplasm] => N-Acetyl-D-glucosamine(anhydrous)N-Acetylmuramyl-tetrapeptide [cytosol] + H+ [cytosol]
   Genes: k141_192_60

26. N-Acetyl-D-glucosamine(anhydrous)N-Acetylmuramyl-tetrapeptide amidase (AGM4PA)
   N-Acetyl-D-glucosamine(anhydrous)N-Acetylmuramyl-tetrapeptide + H2O => L-alanine-D-glutamate-meso-2,6-diaminoheptanedioate-D-alanine + N-Acetyl-D-glucosamine(anhydrous)N-Acetylmuramic acid  (cytosol)
   Genes: k141_105_273 or k141_137_184

27. N-Acetyl-D-glucosamine(anhydrous)N-Acetylmuramyl-tetrapeptide L,D-carboxypeptidase (AGM4PCP)
   N-Acetyl-D-glucosamine(anhydrous)N-Acetylmuramyl-tetrapeptide + H2O => D-Alanine + N-Acetyl-D-glucosamine(anhydrous)N-Acetylmuramyl-tripeptide  (cytosol)
   Genes: k141_47_51

28. N-Acetyl-D-glucosamine(anhydrous)N-Acetylmuramyl-tetrapeptide beta -1,4-N-acetylglucosaminidase (AGM4PH)
   N-Acetyl-D-glucosamine(anhydrous)N-Acetylmuramyl-tetrapeptide + H2O => N-Acetyl-D-glucosamine + 1,6-anhydrous-N-Acetylmuramyl-tetrapeptide  (cytosol)
   Genes: k141_192_92 or k141_80_12

29. Anhydrous-N-Acetylmuramyl-tetrapeptide amidase (AM4PA)
   1,6-anhydrous-N-Acetylmuramyl-tetrapeptide + H2O => L-alanine-D-glutamate-meso-2,6-diaminoheptanedioate-D-alanine + 1,6-anhydrous-N-Acetylmuramate  (cytosol)
   Genes: k141_105_273 or k141_137_184

30. Anhydrous-N-Acetylmuramyl-tetrapeptide L,D-carboxypeptidase (AM4PCP)
   1,6-anhydrous-N-Acetylmuramyl-tetrapeptide + H2O => D-Alanine + 1,6-anhydrous-N-Acetylmuramyl-tripeptide  (cytosol)
   Genes: k141_47_51

31. Murein D,D-endopeptidase (murein5px4p) (periplasm) (MDDEP3pp)
   H2O + Two disacharide linked murein units, pentapeptide crosslinked tetrapeptide (A2pm->D-ala) (middle of chain) => Two linked disacharide pentapeptide and tetrapeptide murein units (uncrosslinked, middle of chain)  (periplasm)
   Genes: k141_155_165 or k141_169_147 or k141_192_119 or k141_65_246 or k141_65_45 or k141_70_109 or k141_70_68

32. Murein D,D-endopeptidase (murein4px4px4p) (periplasm) (MDDEP4pp)
   H2O + Three disacharide linked murein units (tetrapeptide crosslinked tetrapeptide (A2pm->D-ala) & tetrapeptide corsslinked tetrapeptide (A2pm->D-ala)) (middle of chain) => Three disacharide linked murein units (tetrapeptide crosslinked tetrapeptide (A2pm->D-ala), one uncrosslinked tetrapaptide) (middle of chain)  (periplasm)
   Genes: k141_155_165 or k141_169_147 or k141_192_119 or k141_65_246 or k141_65_45 or k141_70_109 or k141_70_68

33. Murein lytic transglycosylase (murein4px4p4p) (periplasm) (MLTGY4pp)
   Three disacharide linked murein units (tetrapeptide crosslinked tetrapeptide (A2pm->D-ala), one uncrosslinked tetrapaptide) (middle of chain) => N-Acetyl-D-glucosamine(anhydrous)N-Acetylmuramyl-tetrapeptide + Two disacharide linked murein units, tetrapeptide corsslinked tetrapeptide (A2pm->D-ala) (middle of chain)  (periplasm)
   Genes: k141_105_158 or k141_137_12 or k141_137_185 or k141_137_299 or k141_171_24 or k141_3_110 or k141_47_50 or k141_80_2

34. Murein D,D-endopeptidase (murein4px4p) (periplasm) (MDDEP1pp)
   H2O + Two disacharide linked murein units, tetrapeptide corsslinked tetrapeptide (A2pm->D-ala) (middle of chain) => Two linked disacharide tetrapeptide murein units (uncrosslinked, middle of chain)  (periplasm)
   Genes: k141_155_165 or k141_169_147 or k141_192_119 or k141_65_246 or k141_65_45 or k141_70_109 or k141_70_68

35. Murein lytic transglycosylase (murein4p4p) (periplasm) (MLTGY1pp)
   Two linked disacharide tetrapeptide murein units (uncrosslinked, middle of chain) => 2 N-Acetyl-D-glucosamine(anhydrous)N-Acetylmuramyl-tetrapeptide  (periplasm)
   Genes: k141_105_158 or k141_137_12 or k141_137_185 or k141_137_299 or k141_171_24 or k141_3_110 or k141_47_50 or k141_80_2

36. Murein L,D-endopeptidase (murein3px3p) (periplasm) (MLDEP1pp)
   H2O + Two disacharide linked murein units, tripeptide crosslinked tripeptide (A2pm->A2pm) (middle of chain) => Two linked disacharide tripeptide murein units (uncrosslinked, middle of chain)  (periplasm)
   Genes: k141_169_14 or k141_169_147 or k141_65_154 or k141_65_246

37. Murein lytic transglycosylase (murein3p3p) (periplasm) (MLTGY3pp)
   Two linked disacharide tripeptide murein units (uncrosslinked, middle of chain) => 2 N-Acetyl-D-glucosamine(anhydrous)N-Acetylmuramyl-tripeptide  (periplasm)
   Genes: k141_105_158 or k141_137_12 or k141_137_185 or k141_137_299 or k141_171_24 or k141_3_110 or k141_47_50 or k141_80_2

38. Murein L,D-endopeptidase (murein5px3p) (periplasm) (MLDEP2pp)
   H2O + Two disacharide linked murein units, pentapeptide corsslinked tripeptide (A2pm->A2pm) (middle of chain) => Two linked disacharide pentapeptide and tripeptide murein units (uncrosslinked, middle of chain)  (periplasm)
   Genes: k141_169_14 or k141_169_147 or k141_65_154 or k141_65_246

Genes: k141_70_111, k141_70_112, k141_70_113, k141_70_114, k141_26_12, k141_26_13, k141_26_14, k141_26_15, k141_26_16, k141_34_68, k141_47_51, k141_70_109, k141_80_24, k141_105_273, k141_137_184, k141_115_157, k141_169_65, k141_208_72, k141_192_92, k141_80_12, k141_192_60, k141_192_113, k141_33_6, k141_34_63, k141_65_30, k141_34_64, k141_208_134, k141_38_14, k141_76_73, k141_155_165, k141_169_147, k141_192_119, k141_65_246, k141_65_45, k141_70_68, k141_169_14, k141_65_154, k141_105_158, k141_137_12, k141_137_185, k141_137_299, k141_171_24, k141_3_110, k141_47_50, k141_80_2, k141_38_40